De Novo Triacylglycerol Biosynthesis TG(18:1(11Z)/20:4(8Z,11Z,14Z,17Z)/20:5(5Z,8Z,11Z,14Z,17Z)) (SMP0075061, PW076077)

Organism: Bos taurus
Category: Metabolic

Description
A triglyceride (TG, triacylglycerol, TAG, or triacylglyceride) is an ester derived from glycerol and three fatty acids. Triglycerides are the main constituents of body fat in humans and other animals, as well as vegetable fat. They are also present in the blood to enable the bidirectional transference of adipose fat and blood glucose from the liver, and are a major component of human skin oils (Wikipedia). De novo biosynthesis of triglycerides is also known as the phosphatidic acid pathway, and it is mainly associated with the liver and adipose tissue. All membrane-localized enzymes are coloured dark green in the image. First, dihydroxyacetone phosphate (or glycerone phosphate) from glycolysis is used by the cytosolic enzyme glycerol-3-phosphate dehydrogenase [NAD(+)] to synthesize sn-glycerol 3-phosphate. Second, the mitochondrial outer membrane enzyme glycerol-3-phosphate acyltransferase esterifies an acyl-group to the sn-1 position of sn-glycerol 3-phosphate to form 1-acyl-sn-glycerol 3-phosphate (lysophosphatidic acid or LPA). The next three steps are localized to the endoplasmic reticulum membrane. The enzyme 1-acyl-sn-glycerol-3-phosphate acyltransferase converts LPA into phosphatidic acid (1,2-diacyl-sn-glycerol 3-phosphate) by esterifying an acyl-group to the sn-2 position of the glycerol backbone. Next, magnesium-dependent phosphatidate phosphatase catalyzes the conversion of phosphatidic acid into diacylglycerol. Last, the enzyme diacylglycerol O-acyltransferase synthesizes triacylglycerol from diacylglycerol and a fatty acyl-CoA.

Reactions and transport
1. NADH + Dihydroxyacetone phosphate + Hydrogen Ion => NAD + Glycerol 3-phosphate; enzyme: Glycerol-3-phosphate dehydrogenase [NAD(+)], cytoplasmic (GPD1)
2. Glycerol 3-phosphate + cis-Vaccenoyl-CoA => Coenzyme A + LPA(18:1(11Z)/0:0); enzyme: Dihydroxyacetone phosphate acyltransferase (GNPAT)
3. Transport: LPA(18:1(11Z)/0:0) [Mitochondrial Outer Membrane] => LPA(18:1(11Z)/0:0) [Endoplasmic Reticulum Membrane]
4. Eicosatetraenoyl-CoA + LPA(18:1(11Z)/0:0) => Coenzyme A + PA(18:1(11Z)/20:4(8Z,11Z,14Z,17Z)); enzyme: 1-acyl-sn-glycerol-3-phosphate acyltransferase alpha (AGPAT1)
5. Water + PA(18:1(11Z)/20:4(8Z,11Z,14Z,17Z)) => DG(18:1(11Z)/20:4(8Z,11Z,14Z,17Z)/0:0) + Phosphate; enzyme: Lipin 1 (LPIN1)
6. Eicosapentaenoyl-CoA + DG(18:1(11Z)/20:4(8Z,11Z,14Z,17Z)/0:0) => Coenzyme A + TG(18:1(11Z)/20:4(8Z,11Z,14Z,17Z)/20:5(5Z,8Z,11Z,14Z,17Z)); enzyme: Diacylglycerol O-acyltransferase 1 (DGAT1)

Linked pathways
Glycolysis via Dihydroxyacetone phosphate

Proteins
Glycerol-3-phosphate dehydrogenase [NAD(+)], cytoplasmic (GPD1, Q5EA88); Dihydroxyacetone phosphate acyltransferase (GNPAT, A4IF87); Lipin 1 (LPIN1, E1BPE8); Diacylglycerol O-acyltransferase 1 (DGAT1, Q8MK44); 1-acyl-sn-glycerol-3-phosphate acyltransferase alpha (AGPAT1, Q95JH2)

Metabolites
Coenzyme A; DG(18:1(11Z)/20:4(8Z,11Z,14Z,17Z)/0:0); Dihydroxyacetone phosphate; Eicosapentaenoyl-CoA; Eicosatetraenoyl-CoA; Glycerol 3-phosphate; Hydrogen Ion; LPA(18:1(11Z)/0:0); NAD; NADH; PA(18:1(11Z)/20:4(8Z,11Z,14Z,17Z)); Phosphate; TG(18:1(11Z)/20:4(8Z,11Z,14Z,17Z)/20:5(5Z,8Z,11Z,14Z,17Z)); Water; cis-Vaccenoyl-CoA